A KEGG organism pathway
Organism: Capnocytophaga sp. oral taxon 902 (Prokaryotes > Bacteria > Bacteroidota > Capnocytophaga)
Genes are placed on KEGG's reference pathway by orthology. The organism may not use every step.

Reactions
Nicotinate D-ribonucleotide <=> Deamino-NAD+. ATP + Nicotinate D-ribonucleotide <=> Diphosphate + Deamino-NAD+ (R03005, EC 2.7.7.18). Catalysed by nicotinate-nucleotide adenylyltransferase: HW278_01015.
Deamino-NAD+ => NAD+. ATP + Deamino-NAD+ + Ammonia <=> AMP + Diphosphate + NAD+ (R00189, EC 6.3.1.5). Catalysed by NAD+ synthase: nadE (HW278_06195).
Nicotinate D-ribonucleotide <=> Nicotinate. Nicotinate D-ribonucleotide + Diphosphate + ADP + Orthophosphate <=> Nicotinate + 5-Phospho-alpha-D-ribose 1-diphosphate + ATP + H2O + H+ (R01724, EC 6.3.4.21). Catalysed by nicotinate phosphoribosyltransferase: pncB (HW278_03000).
Nicotinate D-ribonucleotide => Nicotinate D-ribonucleoside. Nicotinate D-ribonucleotide + H2O <=> Nicotinate D-ribonucleoside + Orthophosphate (R03346, EC 3.1.3.5). Catalysed by 5'-nucleotidase: HW278_00390; 5'/3'-nucleotidase: surE (HW278_08770), surE (HW278_08875).
Nicotinate D-ribonucleoside <=> Nicotinate. Nicotinate D-ribonucleoside + Orthophosphate <=> Nicotinate + alpha-D-Ribose 1-phosphate + H+ (R02295, EC 2.4.2.1). Catalysed by purine-nucleoside phosphorylase: HW278_12230.
Nicotinamide => Nicotinate. Nicotinamide + H2O <=> Nicotinate + Ammonia (R01268, EC 3.5.1.19). Catalysed by nicotinamidase/pyrazinamidase: pncA (HW278_11260).
Nicotinamide D-ribonucleotide <=> NAD+. ATP + Nicotinamide D-ribonucleotide <=> Diphosphate + NAD+ (R00137, EC 2.7.7.18). Catalysed by nicotinate-nucleotide adenylyltransferase: HW278_01015.
NAD+ => NADP+. ATP + NAD+ <=> ADP + NADP+ (R00104, EC 2.7.1.23). Catalysed by NAD+ kinase: HW278_04730.
NAD+ => Nicotinamide. NAD+ + Histone N6-acetyl-L-lysine + H2O <=> Nicotinamide + Histone-L-lysine + O-Acetyl-ADP-ribose + H+ (R10633, EC 2.3.1.286). Catalysed by NAD-dependent protein deacetylase/lipoamidase: HW278_11690.
NAD+ => Nicotinamide. NAD+ + Protein N6-acetyl-L-lysine + H2O <=> Nicotinamide + Protein lysine + O-Acetyl-ADP-ribose + H+ (R10634, EC 2.3.1.286). Catalysed by NAD-dependent protein deacetylase/lipoamidase: HW278_11690.
Nicotinamide D-ribonucleotide => Nicotinamide-beta-riboside. Nicotinamide D-ribonucleotide + H2O <=> Nicotinamide-beta-riboside + Orthophosphate (R02323, EC 3.1.3.5). Catalysed by 5'-nucleotidase: HW278_00390; 5'/3'-nucleotidase: surE.
Nicotinamide-beta-riboside <=> Nicotinamide. Nicotinamide-beta-riboside + Orthophosphate <=> Nicotinamide + alpha-D-Ribose 1-phosphate (R02294, EC 2.4.2.1). Catalysed by purine-nucleoside phosphorylase: HW278_12230.

Name of this pathway: Nicotinate and nicotinamide metabolism - Capnocytophaga sp. oral taxon 902
KEGG pathway capo00760
Class: Metabolism > Metabolism of cofactors and vitamins
